One subsystem of Lactobacillus_reuteri_CF48_3A_ (opencobra/cobratoolbox), a genome-scale metabolic model of Limosilactobacillus reuteri CF48-3A: 8 reactions and 10 genes.

- N-Acetyl-D-glucosamine 1-phosphate + H+ + UTP → Diphosphate + UDP-N-acetyl-alpha-D-glucosamine(2-) in the cytosol. UDP-N-Acetylglucosamine Diphosphorylase (EC 2.7.7.23), encoded by 525341.3.peg.1075.
- UDP-N-acetyl-alpha-D-glucosamine(2-) ⇌ UDP-N-acetyl-D-mannosamine in the cytosol. UDP-N-acetylglucosamine 2-epimerase (EC 5.1.3.14), encoded by 525341.3.peg.584 or 525341.3.peg.647.
- H2O + UDP-N-acetyl-alpha-D-glucosamine(2-) ⇌ N-acetyl-D-mannosamine + H+ + UDP in the cytosol. UDP-N-acetyl-D-glucosamine 2-epimerase (Hydrolysis) (EC 3.2.1.183, 5.1.3.14, 5.1.3.7), encoded by 525341.3.peg.584 or 525341.3.peg.647.
- UDP-N-acetyl-alpha-D-glucosamine(2-) ⇌ UDP-N-acetyl-D-galactosamine(2-) in the cytosol. UDP-N-Acetylglucosamine 4-Epimerase (EC 5.1.3.2, 5.1.3.7), encoded by 525341.3.peg.1243 or 525341.3.peg.557.
- Phosphoenolpyruvate + UDP-N-acetyl-alpha-D-glucosamine(2-) ⇌ phosphate + UDP-N-acetyl-3-O-(1-carboxyvinyl)-D-glucosamine in the cytosol. UDP-N-acetylglucosamine 1-carboxyvinyltransferase (EC 2.5.1.7), encoded by 525341.3.peg.1066 or 525341.3.peg.1880.
- UDP-D-galactose(2-) → UDP-D-galacto-1,4-furanose in the cytosol. UDPgalactopyranose mutase (EC 5.4.99.9), encoded by 525341.3.peg.629.
- D-Glucosamine 6-phosphate + H2O → D-Fructose 6-phosphate + Ammonium in the cytosol. Glucosamine-6-Phosphate Deaminase (EC 3.5.99.6), encoded by 525341.3.peg.1764.
- D-Fructose 6-phosphate + L-glutamine → D-Glucosamine 6-phosphate + L-glutamate(1-) in the cytosol. Glutamine-Fructose-6-Phosphate Transaminase (EC 2.6.1.16), encoded by 525341.3.peg.481.

Subsystem: Aminosugar metabolism